KBase model GCF_000253395.1: Lysine biosynthesis
Organism: Streptococcus thermophilus JIM 8232
9 reactions and 4 genes.
The model file names no subsystems; reactions are grouped by the subsystem or pathway that their identifiers have in BiGG, VMH, KEGG or MetaCyc, so a group may be only a fragment of its pathway.

1. Acetyl-L,L-diaminopimelate aminotransferase (rxn03086_c0), EC 2.6.1.-
   2-Oxoglutarate + N-acetyl-LL-2,6-diaminopimelate <-> L-Glutamate + L-2-Acetamido-6-oxopimelate  (cytosol)
   Genes: STH8232_RS00220
   KEGG R04467

2. Acetyl-CoA:L-2,3,4,5-tetrahydrodipicolinate N2-acetyltransferase (rxn03030_c0), EC 2.3.1.89
   H2O + Acetyl-CoA + tetrahydrodipicolinate <-> CoA + L-2-Acetamido-6-oxopimelate  (cytosol)
   Genes: STH8232_RS09095
   KEGG R04364

3. N6-Acetyl-LL-2,6-diaminoheptanedioate amidohydrolase (rxn01972_c0), EC 3.5.1.47
   H2O + N-acetyl-LL-2,6-diaminopimelate <-> Acetate + LL-2,6-Diaminopimelate  (cytosol)
   Genes: STH8232_RS09090
   KEGG R02733

4. LL-2,6-Diaminoheptanedioate 2-epimerase (rxn01974_c0), EC 5.1.1.7
   LL-2,6-Diaminopimelate -> meso-2,6-Diaminopimelate  (cytosol)
   KEGG R02735

5. meso-2,6-diaminoheptanedioate carboxy-lyase (L-lysine-forming) (rxn00313_c0), EC 4.1.1.20
   H+ + meso-2,6-Diaminopimelate -> CO2 + L-Lysine  (cytosol)
   Genes: STH8232_RS01530
   KEGG R00451

6. UDP-N-acetylmuramoyl-L-alanyl-D-glutamate:(L)-meso-2,6-diaminoheptanedioate gamma-ligase (ADP-forming) (rxn02011_c0), EC 6.3.2.13
   ATP + meso-2,6-Diaminopimelate + UDP-N-acetylmuramoyl-L-alanyl-D-glutamate -> ADP + Phosphate + H+ + UDP-N-acetylmuramoyl-L-alanyl-D-gamma-glutamyl-meso-2-6-diaminopimelate  (cytosol)
   KEGG R02788

7. UDP-N-acetylmuramoyl-L-alanyl-D-glutamyl-meso-2,6-diaminoheptanedioate:D-alanyl-D-alanine ligase(ADP-forming) (rxn03164_c0), EC 6.3.2.10, 6.3.2.15
   ATP + Ala-Ala + UDP-N-acetylmuramoyl-L-alanyl-D-gamma-glutamyl-meso-2-6-diaminopimelate -> ADP + Phosphate + H+ + UDP-N-acetylmuramoyl-L-alanyl-D-glutamyl-6-carboxy-L-lysyl-D-alanyl- D-alanine  (cytosol)
   KEGG R04617

8. rxn03012 (rxn03012_c0), EC 3.5.99.-
   L-2-Amino-6-oxopimelate -> H2O + H+ + tetrahydrodipicolinate  (cytosol)
   KEGG R04336

9. 2,3,4,5-Tetrahydrodipicolinate:NADP+ oxidoreductase (rxn02929_c0), EC 1.3.1.26
   NADPH + H+ + Dihydrodipicolinate -> NADP + tetrahydrodipicolinate  (cytosol)
   KEGG R04199

Genes: STH8232_RS00220, STH8232_RS09095, STH8232_RS09090, STH8232_RS01530